Path2Models BMID000000142765: Limonene and pinene degradation
Organism: Corynebacterium halotolerans YIM 70093 = DSM 44683
2 reactions and 1 gene.
The model assigns no subsystems; reactions are grouped by the KEGG pathway of their KEGG reaction, so a group may be only a fragment of its pathway. Arrows are two-way because the pipeline did not curate directions.

reaction | equation | compartment | EC | gene rule | PMID
MNXR4971_i: trans-2-Methyl-5-isopropylhexa-2,5-dienoyl-CoA hydro-lyase | 3-Hydroxy-2,6-dimethyl-5-methylene-heptanoyl-CoA ⇌ trans-2-Methyl-5-isopropylhexa-2,5-dienoyl-CoA + H2O | intracellular | 4.2.1.17 | A605_07735 | -
MNXR1023_i: cis-2-Methyl-5-isopropylhexa-2,5-dienoyl-CoA hydro-lyase | 3-Hydroxy-2,6-dimethyl-5-methylene-heptanoyl-CoA ⇌ cis-2-Methyl-5-isopropylhexa-2,5-dienoyl-CoA + H2O | intracellular | 4.2.1.17 | A605_07735 | -